One subsystem of AGORA 1.03 Clostridium asparagiforme DSM 15981, a genome-scale metabolic model of Clostridium asparagiforme DSM 15981: 11 reactions and 11 genes.

reaction | equation | compartment | EC | gene rule | PMID
Formate Dehydrogenase | Formate + NAD+ => CO2 + NADH | cytosol | 1.2.1.2 | 518636.5.peg.4017 or 518636.5.peg.985 | -
Glyoxylate Oxidase | glyoxylate + H2O + NAD+ => 2 H+ + NADH + oxalate(2-) | cytosol | - | 518636.5.peg.3917 or 518636.5.peg.4160 | -
Glycolate dehydrogenase (NAD) | glyoxylate + H+ + NADH => glycolate + NAD+ | cytosol | 1.1.1.26, 1.1.1.29, 1.1.1.79 | 518636.5.peg.5610 | -
Glycolate Dehydrogenase (NADP) | glyoxylate + H+ + NADPH => glycolate + NADP+ | cytosol | 1.1.1.79 | 518636.5.peg.5610 | -
lacaldehyde reductase (S-propane-1,2-diol forming) | H+ + (S)-lactaldehyde + NADH <=> (S)-propane-1,2-diol + NAD+ | cytosol | 1.1.1.77 | 518636.5.peg.3186 | -
Phosphoglycolate Phosphatase | 2-phosphonatoglycolate(3-) + H2O => glycolate + phosphate | cytosol | 3.1.3.18 | 518636.5.peg.2641 or 518636.5.peg.2988 | -
(R,R)-tartrate carboxy-lyase (D-glycerate-forming) | H+ + L-tartrate <=> CO2 + D-glycerate | cytosol | - | 518636.5.peg.3324 | -
tartronate semialdehyde reductase | 2-Hydroxy-3-oxopropanoate + H+ + NADH <=> D-glycerate + NAD+ | cytosol | 1.1.1, 1.1.1.60 | 518636.5.peg.4148 or 518636.5.peg.5246 | -
tartrate dehydrogenase | NAD+ + L-tartrate <=> H+ + NADH + Oxaloglycolate | cytosol | 1.1.1.93 | 518636.5.peg.3324 | -
meso-Tartaric acid:NAD+ oxidoreductase | NAD+ + meso-Tartrate <=> H+ + NADH + Oxaloglycolate | cytosol | 1.1.1.93 | 518636.5.peg.3324 | -
tartronate semialdehyde reductase, NADP | 2-Hydroxy-3-oxopropanoate + H+ + NADPH => D-glycerate + NADP+ | cytosol | - | 518636.5.peg.4148 or 518636.5.peg.5246 | -

Subsystem: Glyoxylate and dicarboxylate metabolism